Escherichia_15 (cgj-tang/MAMBO_MCMC_run): Nitrogen metabolism
Organism: Escherichia coli MS 21-1
8 reactions and 8 genes.
The model file names no subsystems; reactions are grouped by the subsystem or pathway that their identifiers have in BiGG, VMH, KEGG or MetaCyc, so a group may be only a fragment of its pathway.

reaction | equation | compartment | EC | gene rule | PMID
rxn00102_c0: carbonate hydro lyase carbon dioxide forming | H+ + H2CO3 <-> H2O + CO2 | cytosol_0 | 4.2.1.1 | (fig|749527.3.peg.2519) or (fig|749527.3.peg.3231) | -
rxn00109_c0: ammonia NAD oxidoreductase | H2O + NAD + NH3 <-> NADH + 2 H+ + Hydroxylamine | cytosol_0 | 1.7.1.10, 1.7.99.1 | fig|749527.3.peg.103 | -
rxn03978_c0: ammonia:ferricytochrome-c oxidoreductase | 2 H2O + NH3 + 6 Cytochrome c3+ <-> 8 H+ + Nitrite + 6 Cytochrome c2+ | cytosol_0 | 1.7.2.2 | fig|749527.3.peg.2930 | -
rxn00568_c0: ammonium-hydroxide:NADP+ oxidoreductase | 3 NADH + 5 H+ + Nitrite -> 2 H2O + 3 NAD + NH3 | cytosol_0 | 1.6.6.-, 1.7.1.15, 1.7.1.4 | (fig|749527.3.peg.2150) and (fig|749527.3.peg.2149) and unknown gene | -
rxn00572_c0: nitrite NADP oxidoreductase | H2O + NADP + Nitrite <-> NADPH + H+ + Nitrate | cytosol_0 | 1.7.1.2, 1.7.1.3 | fig|749527.3.peg.3206 | -
rxn00569_c0: Nitrite reductase NADPH | 3 NADPH + 5 H+ + Nitrite -> 2 H2O + 3 NADP + NH3 | cytosol_0 | 1.7.1.4 | (fig|749527.3.peg.2150) or (fig|749527.3.peg.2149) | -
rxn02529_c0: Cyanate C-N-lyase | H+ + H2CO3 + Cyanate <-> CO2 + Carbamate | cytosol_0 | 4.2.1.104 | fig|749527.3.peg.2518 | -
rxn05064_c0: carbamate hydro-lyase | 2 H+ + Carbamate <-> CO2 + NH3 | cytosol_0 | 3.5.1.110, 4.2.1.104 | fig|749527.3.peg.2518 | -